Galactose metabolism in Microcystis aeruginosa PCC 7941
Subsystem of Microcystis_aeruginosa_PCC_7941_net_KBase_model (jackmeersman/ComputationalBiologyResearch), a genome-scale metabolic model of Microcystis aeruginosa PCC 7941. It holds 3 reactions and 5 genes.
The model file names no subsystems; reactions are grouped by the subsystem or pathway that their identifiers have in BiGG, VMH, KEGG or MetaCyc, so a group may be only a fragment of its pathway.

1. ATP:D-tagatose-6-phosphate 1-phosphotransferase, EC 2.7.1.11, 2.7.1.144, 2.7.1.56
   ATP + D-Tagatose 6-phosphate <-> ADP + H+ + D-Tagatose 1,6-biphosphate  (cytosol_0)
   Genes: kb|g.26112.CDS.1026 or kb|g.26112.CDS.901

2. UDPglucose 4-epimerase, EC 5.1.3.2
   UDP-glucose <-> UDP-galactose  (cytosol_0)
   Genes: kb|g.26112.CDS.3128 or kb|g.26112.CDS.4331

3. 2 dehydro 3 deoxy D galactonate 6 phosphate D glyceraldehyde 3 phosphate lyase pyruvate forming, EC 4.1.2.21, 4.1.2.55
   2-Dehydro-3-deoxy-D-galactonate 6-phosphate <-> Pyruvate + Glyceraldehyde3-phosphate  (cytosol_0)
   Genes: kb|g.26112.CDS.236